# Lysine Degradation (SMP0383644)

Organism: Bacteroides plebeius
Category: Metabolite Pathway / Metabolic
Propagated by homology from SMP0000795

## Description
Lysine is an essential amino acid used in protein synthesis. Lysine can be transported into the cell by probable cadaverine (also known as lysine antiporter). Once inside the cell, lysine is decarboxylated by lysine decarboxylase to cadaverine. Cadaverine can then exit the cell via the same type of transporter as lysine (probable cadaverine). Alternatively, lysine can be produced during lysine biosynthesis (from aspartic acid) inside the cell and used in the same pathway.